A KEGG organism pathway
Organism: Pseudomonas putida HB3267 (Prokaryotes > Bacteria > other Gammaproteobacteria > Pseudomonas)
Projected from a reference pathway through KEGG orthologs, so not all of it need apply to this organism.

Reaction sequence 1
1. Phosphatidate => CDP-diacylglycerol. CTP + Phosphatidate <=> Diphosphate + CDP-diacylglycerol (R01799, EC 2.7.7.41). Catalysed by phosphatidate cytidylyltransferase: B479_06035, B479_22630.
2. CDP-diacylglycerol => Phosphatidylserine. CDP-diacylglycerol + L-Serine <=> CMP + Phosphatidylserine (R01800, EC 2.7.8.8). Catalysed by CDP-diacylglycerol---serine O-phosphatidyltransferase: pssA (B479_15730); CDP-diacylglycerol---serine O-phosphatidyltransferase: B479_22720.
3. Phosphatidylserine => Phosphatidylethanolamine. Phosphatidylserine <=> Phosphatidylethanolamine + CO2 (R02055, EC 4.1.1.65). Catalysed by phosphatidylserine decarboxylase: psd (B479_24005).

Further reactions
* 1,2-Diacyl-sn-glycerol => Phosphatidate. ATP + 1,2-Diacyl-sn-glycerol <=> ADP + Phosphatidate (R02240, EC 2.7.1.107). Catalysed by diacylglycerol kinase (ATP): B479_06225.
* sn-Glycero-3-phosphocholine => sn-Glycerol 3-phosphate + Choline. sn-Glycero-3-phosphocholine + H2O <=> Choline + sn-Glycerol 3-phosphate (R01030, EC 3.1.4.46). Catalysed by glycerophosphoryl diester phosphodiesterase: B479_08385.
* sn-Glycerol 3-phosphate <=> Glycerone phosphate. sn-Glycerol 3-phosphate + NAD+ <=> Glycerone phosphate + NADH + H+ (R00842, EC 1.1.1.94). Catalysed by glycerol-3-phosphate dehydrogenase (NAD(P)+): gpsA (B479_17770).
* 1-Acyl-sn-glycerol 3-phosphate => Phosphatidate. Phosphatidate + CoA <=> 1-Acyl-sn-glycerol 3-phosphate + Acyl-CoA (R02241, EC 2.3.1.51). Catalysed by 1-acyl-sn-glycerol-3-phosphate acyltransferase: B479_00620, B479_07180.
* sn-Glycerol 3-phosphate <=> Glycerone phosphate. sn-Glycerol 3-phosphate + NADP+ <=> Glycerone phosphate + NADPH + H+ (R00844, EC 1.1.1.94). Catalysed by glycerol-3-phosphate dehydrogenase (NAD(P)+): gpsA.
* sn-Glycerol 3-phosphate <=> Glycerone phosphate. sn-Glycerol 3-phosphate + FAD <=> Glycerone phosphate + FADH2 (R00848, EC 1.1.5.3). Catalysed by glycerol-3-phosphate dehydrogenase: glpD (B479_20965).
* sn-Glycerol 3-phosphate => 1-Acyl-sn-glycerol 3-phosphate. sn-Glycerol 3-phosphate + Acyl-CoA <=> 1-Acyl-sn-glycerol 3-phosphate + CoA (R00851, EC 2.3.1.15). Catalysed by glycerol-3-phosphate O-acyltransferase: B479_05930.
* sn-Glycerol 3-phosphate => 1-Acyl-sn-glycerol 3-phosphate. Acyl phosphate + sn-Glycerol 3-phosphate <=> 1-Acyl-sn-glycerol 3-phosphate + Orthophosphate (R12241, EC 2.3.1.275). Catalysed by acyl phosphate:glycerol-3-phosphate acyltransferase: B479_02435.
* Ethanolamine <=> Acetaldehyde. Ethanolamine <=> Acetaldehyde + Ammonia (R00749, EC 4.3.1.7). Catalysed by ethanolamine ammonia-lyase large subunit: B479_03220; ethanolamine ammonia-lyase small subunit: B479_03215.
* sn-Glycero-3-phosphoethanolamine => Ethanolamine + sn-Glycerol 3-phosphate. sn-Glycero-3-phosphoethanolamine + H2O <=> Ethanolamine + sn-Glycerol 3-phosphate (R01470, EC 3.1.4.46). Catalysed by glycerophosphoryl diester phosphodiesterase: B479_08385.
* CDP-diacylglycerol => Phosphatidylglycerophosphate. CDP-diacylglycerol + sn-Glycerol 3-phosphate <=> CMP + Phosphatidylglycerophosphate (R01801, EC 2.7.8.5). Catalysed by CDP-diacylglycerol---glycerol-3-phosphate 3-phosphatidyltransferase: B479_17405.
* Phosphatidylglycerophosphate => Phosphatidylglycerol. Phosphatidylglycerophosphate + H2O <=> Phosphatidylglycerol + Orthophosphate (R02029, EC 3.1.3.27). Catalysed by phosphatidylglycerophosphatase A: B479_03090.
* Phosphatidylglycerol => Cardiolipin. 2 Phosphatidylglycerol <=> Cardiolipin + Glycerol (R07390, EC 2.7.8.-). Catalysed by cardiolipin synthase A/B: cls (B479_26555), B479_13215.
* Phosphatidylglycerol => Cardiolipin. Phosphatidylglycerol + Phosphatidylethanolamine <=> Cardiolipin + Ethanolamine (R11062, EC 2.7.8.-). Catalysed by cardiolipin synthase C: B479_26130.

This pathway is Glycerophospholipid metabolism - Pseudomonas putida HB3267.
KEGG pathway ppuh00564
Class: Metabolism > Lipid metabolism

Modules complete in this genome
* Phosphatidylethanolamine (PE) biosynthesis, PA => PS => PE (M00093)
